A KEGG organism pathway
Organism: Pseudomonas aeruginosa MTB-1 (Prokaryotes > Bacteria > other Gammaproteobacteria > Pseudomonas)
Derived from the reference map by orthology, which does not show that the pathway is active here.

Reactions
L-Asparagine => L-Aspartate. L-Asparagine + H2O <=> L-Aspartate + Ammonia (R00485, EC 3.5.1.1). Catalysed by L-asparaginase: U769_13940.
3-Cyano-L-alanine => gamma-Glutamyl-beta-cyanoalanine. 3-Cyano-L-alanine + L-Glutamate <=> gamma-Glutamyl-beta-cyanoalanine + H2O (R03970, EC 2.3.2.2). Catalysed by gamma-glutamyltranspeptidase / glutathione hydrolase: U769_00845, U769_01860, U769_19060.
3-Aminopropiononitrile => gamma-Glutamyl-beta-aminopropiononitrile. 3-Aminopropiononitrile + L-Glutamate <=> gamma-Glutamyl-beta-aminopropiononitrile + H2O (R03971, EC 2.3.2.2). Catalysed by gamma-glutamyltranspeptidase / glutathione hydrolase: U769_00845, U769_01860, U769_19060.
Dhurrin => (S)-4-Hydroxymandelonitrile. Dhurrin + H2O <=> (S)-4-Hydroxymandelonitrile + beta-D-Glucose (R10035, EC 3.2.1.21). Catalysed by beta-glucosidase: U769_17095.
Glycine <=> L-Serine. 5,10-Methylenetetrahydrofolate + Glycine + H2O <=> Tetrahydrofolate + L-Serine (R00945, EC 2.1.2.1). Catalysed by glycine hydroxymethyltransferase: glyA (U769_13005), glyA (U769_25205), glyA (U769_29760).
Glycine => Hydrogen cyanide. Glycine + 2 Acceptor <=> Hydrogen cyanide + CO2 + 2 Reduced acceptor (R05704, EC 1.4.99.5). Catalysed by hydrogen cyanide synthase HcnA: U769_14365; hydrogen cyanide synthase HcnB: U769_14360; hydrogen cyanide synthase HcnC: U769_14355.
Prunasin => Mandelonitrile. Prunasin + H2O <=> Mandelonitrile + D-Glucose (R02558, EC 3.2.1.21). Catalysed by beta-glucosidase: U769_17095.
Amygdalin => Prunasin. Prunasin + D-Glucose <=> Amygdalin + H2O (R02985, EC 3.2.1.21). Catalysed by beta-glucosidase: U769_17095.
Lotaustralin => (2R)-2-Hydroxy-2-methylbutanenitrile. Lotaustralin + H2O <=> (2R)-2-Hydroxy-2-methylbutanenitrile + beta-D-Glucose (R10039, EC 3.2.1.21). Catalysed by beta-glucosidase: U769_17095.
Linamarin => Acetone cyanohydrin. Linamarin + H2O <=> Acetone cyanohydrin + beta-D-Glucose (R10040, EC 3.2.1.21). Catalysed by beta-glucosidase: U769_17095.

Compounds on the reference map, across all species
Ammonia; Glycine; L-Aspartate; L-Serine; L-Phenylalanine; L-Tyrosine; L-Cysteine; L-Asparagine; L-Valine; Glutamate; L-Isoleucine; Formamide; Mandelonitrile; Prunasin; Hydrogen cyanide; Alanine; Linamarin; 3-Cyano-L-alanine; Acetone cyanohydrin; N-Hydroxy-L-tyrosine; (E)-2-Methylpropanal oxime; (S)-4-Hydroxymandelonitrile; (E)-4-Hydroxyphenylacetaldoxime; Dhurrin; 3-Aminopropiononitrile; gamma-Glutamyl-beta-cyanoalanine; alpha-Aminopropiononitrile; gamma-Amino-gamma-cyanobutanoate; gamma-Glutamyl-beta-aminopropiononitrile; Amygdalin; Lotaustralin; N,N-Dihydroxy-L-tyrosine; Phenylacetonitrile; (Z)-Phenylacetaldehyde oxime; (2R)-2-Hydroxy-2-methylbutanenitrile; (E)-2-Methylbutanal oxime; N-Hydroxy-L-phenylalanine; (E)-Phenylacetaldoxime; N,N-Dihydroxy-L-phenylalanine; N-Hydroxy-L-isoleucine; N,N-Dihydroxy-L-isoleucine; (Z)-2-Methylbutanal oxime; N-Hydroxy-L-valine; N,N-Dihydroxy-L-valine; (Z)-2-Methylpropanal oxime

This pathway is Cyanoamino acid metabolism - Pseudomonas aeruginosa MTB-1.
KEGG pathway paem00460
Class: Metabolism > Metabolism of other amino acids

Related pathways
Alanine, aspartate and glutamate metabolism; Glycine, serine and threonine metabolism; Cysteine and methionine metabolism; Valine, leucine and isoleucine biosynthesis; Tyrosine metabolism; Phenylalanine metabolism; beta-Alanine metabolism; Selenocompound metabolism; D-Amino acid metabolism; Glutathione metabolism; Nitrogen metabolism
